One subsystem of Bacteroides fragilis 638R (maitevs/proyecto_redes), a genome-scale metabolic model of Bacteroides fragilis 638R: 10 reactions and 3 genes.
The model file names no subsystems; reactions are grouped by the subsystem or pathway that their identifiers have in BiGG, VMH, KEGG or MetaCyc, so a group may be only a fragment of its pathway.

1. 2-succinyl-5-enolpyruvyl-6-hydroxy-3-cyclohexene-1-carboxylic-acid synthase
   2-Oxoglutarate + Proton + Isochorismate → 2-Succinyl-5-enolpyruvyl-6-hydroxy-3-cyclohexene-1-carboxylate + Carbon dioxide  (cytosol)
   Genes: 862962.26.peg.1331

2. Oxidoreductase
   2-Octaprenyl-3-methyl-6-methoxy-1,4-benzoquinone + Nicotinamide adenine dinucleotide phosphate - reduced + O2 → Water + Nicotinamide adenine dinucleotide phosphate + 2-Octaprenyl-3-methyl-5-hydroxy-6-methoxy-1,4-benzoquinone  (cytosol)

3. 3-demethylubiquinone-9 3-o-methyltransferase
   S-Adenosyl-L-methionine + 2-Octaprenyl-3-methyl-5-hydroxy-6-methoxy-1,4-benzoquinone ⇌ S-Adenosyl-L-homocysteine + Ubiquinone-8  (cytosol)

4. 2-heptaprenyl-1,4-naphthoquinone methyltransferase (EC 2.1.1.163)
   S-Adenosyl-L-methionine + Demethylphylloquinone ⇌ S-Adenosyl-L-homocysteine + Proton + Vitamin-K  (cytosol)
   Genes: 862962.26.peg.917

5. S-adenosylmethione:2-demthylmenaquinone methyltransferase (menaquinone 8)
   2-Demethylmenaquinone 8 + S-Adenosyl-L-methionine ⇌ S-Adenosyl-L-homocysteine + Proton + Menaquinone 8  (cytosol)

6. S-adenosylmethione,2-demthylmenaquinone methyltransferase (menaquinone 7)
   S-Adenosyl-L-homocysteine + Menaquinol 7 + Nicotinamide adenine dinucleotide phosphate → 2-Demethylmenaquinone 7 + S-Adenosyl-L-methionine + Nicotinamide adenine dinucleotide phosphate - reduced  (cytosol)

7. 2-octaprenyl-6-methoxyphenol hydroxylase
   2-Octaprenyl-6-methoxyphenol + O2 → 2-Octaprenyl-6-methoxy-1,4-benzoquinone + Water  (cytosol)

8. 2 succinyl 6 hydroxy 2 4 cyclohexadiene 1 carboxylate synthase
   2-Oxoglutarate + Proton + Isochorismate ⇌ 2-Succinyl-6-hydroxy-2,4-cyclohexadiene-1-carboxylate + Carbon dioxide + Pyruvate  (cytosol)

9. 1,4-dihydroxy-2-naphthoyl-CoA hydrolase
   1,4-Dihydroxy-2-naphthoyl-CoA + Water → Coenzyme A + 1,4-Dihydroxy-2-naphthoate + Proton  (cytosol)

10. 1,4-dihydroxy-2-naphthoate octaprenyltransferase (EC 2.5.1.74)
   Phytyl diphosphate + 1,4-Dihydroxy-2-naphthoate ⇌ Carbon dioxide + Diphosphate + Demethylphylloquinone  (cytosol)
   Genes: 862962.26.peg.3668

Subsystem: Ubiquinone and other terpenoid-quinone biosynthesis